One subsystem of Lactobacillus helveticus strain D75 (Tjmoutinho/Lactobacillus), a genome-scale metabolic model of Lactobacillus helveticus: 3 reactions and 3 genes.
The model file names no subsystems; reactions are grouped by the subsystem or pathway that their identifiers have in BiGG, VMH, KEGG or MetaCyc, so a group may be only a fragment of its pathway.

1. glutamate racemase, EC 5.1.1.3
   L-Glutamate <-> D-Glutamate  (cytosol)
   Genes: 1587__SBML_DOT2SBML_DOT__peg_._2009 or 1587__SBML_DOT2SBML_DOT__peg_._3035

2. UDP-N-acetylmuramoyl-L-alanine:D-glutamate ligase(ADP-forming), EC 6.3.2.9
   ATP + D-Glutamate + UDP-N-acetylmuramoyl-L-alanine -> ADP + Phosphate + H+ + UDP-N-acetylmuramoyl-L-alanyl-D-glutamate  (cytosol)
   Genes: 1587__SBML_DOT2SBML_DOT__peg_._3634

3. UDP-N-acetylmuramate:L-alanine ligase (ADP-forming), EC 6.3.2.8
   ATP + L-Alanine + UDP-MurNAc -> ADP + Phosphate + H+ + UDP-N-acetylmuramoyl-L-alanine  (cytosol)

Subsystem: D-Glutamine and D-glutamate metabolism